One subsystem of KBase model GCF_001558415.1, a genome-scale metabolic model of Vibrio fluvialis: 17 reactions and 21 genes.
The model file names no subsystems; reactions are grouped by the subsystem or pathway that their identifiers have in BiGG, VMH, KEGG or MetaCyc, so a group may be only a fragment of its pathway.

1. ATP:D-ribose 5-phosphotransferase, EC 2.7.1.15
   ATP + D-Ribose <-> ADP + H+ + ribose-5-phosphate  (cytosol)
   Genes: AL536_RS06635

2. D-ribose-5-phosphate aldose-ketose-isomerase, EC 5.3.1.6
   ribose-5-phosphate <-> D-Ribulose5-phosphate  (cytosol)
   Genes: AL536_RS07895

3. D-Ribulose-5-phosphate 3-epimerase, EC 5.1.3.1
   D-Ribulose5-phosphate <-> D-Xylulose5-phosphate  (cytosol)
   Genes: AL536_RS21855

4. Sedoheptulose-7-phosphate:D-glyceraldehyde-3-phosphate glycolaldehyde transferase, EC 2.2.1.1
   Glyceraldehyde3-phosphate + Sedoheptulose7-phosphate <-> ribose-5-phosphate + D-Xylulose5-phosphate  (cytosol)
   Genes: AL536_RS03060 and AL536_RS18400

5. ATP:D-ribose-5-phosphate diphosphotransferase, EC 2.7.6.1
   ATP + ribose-5-phosphate <-> AMP + H+ + PRPP  (cytosol)
   Genes: AL536_RS09575

6. D-Ribose 1,5-phosphomutase, EC 5.4.2.2, 5.4.2.7
   Ribose 1-phosphate <-> ribose-5-phosphate  (cytosol)
   Genes: AL536_RS17590

7. ATP:2-dehydro-3-deoxy-D-gluconate 6-phosphotransferase, EC 2.7.1.178, 2.7.1.45
   ATP + 2-keto-3-deoxygluconate <-> ADP + H+ + 2-Keto-3-deoxy-6-phosphogluconate  (cytosol)
   Genes: AL536_RS02180 and AL536_RS01030

8. 2-dehydro-3-deoxy-D-gluconate-6-phosphate D-glyceraldehyde-3-phosphate-lyase, EC 4.1.2.-, 4.1.2.14
   2-Keto-3-deoxy-6-phosphogluconate <-> Pyruvate + Glyceraldehyde3-phosphate  (cytosol)
   Genes: AL536_RS02175 and AL536_RS21390 and AL536_RS01025

9. sedoheptulose-7-phosphate:D-glyceraldehyde-3-phosphate glyceronetransferase, EC 2.2.1.2
   Glyceraldehyde3-phosphate + Sedoheptulose7-phosphate <-> D-fructose-6-phosphate + D-Erythrose4-phosphate  (cytosol)
   Genes: AL536_RS03065

10. 2-deoxy-D-ribose-5-phosphate acetaldehyde-lyase (D-glyceraldehyde-3-phosphate-forming), EC 4.1.2.4
   deoxyribose-5-phosphate <-> Acetaldehyde + Glyceraldehyde3-phosphate  (cytosol)
   Genes: AL536_RS17600

11. 2-Deoxy-D-ribose 1-phosphate 1,5-phosphomutase, EC 5.4.2.7
   deoxyribose-1-phosphate <-> deoxyribose-5-phosphate  (cytosol)
   Genes: AL536_RS17590

12. Deoxyribokinase, EC 2.7.1.15
   ADP + H+ + deoxyribose-5-phosphate <-> ATP + Thyminose  (cytosol)
   Genes: AL536_RS06635

13. ATP:D-Gluconate 6-phosphotransferase, EC 2.7.1.12
   ATP + GLCN <-> ADP + H+ + 6-Phospho-D-gluconate  (cytosol)
   Genes: AL536_RS21380 and AL536_RS12690

14. 6-Phospho-D-gluconate hydro-lyase(2-dehydro-3-deoxy-6-phospho-D-gluconate-forming), EC 4.2.1.12
   6-Phospho-D-gluconate -> H2O + 2-Keto-3-deoxy-6-phosphogluconate  (cytosol)
   Genes: AL536_RS21375

15. 6-Phospho-D-gluconate:NADP+ 2-oxidoreductase (decarboxylating), EC 1.1.1.351, 1.1.1.44
   NADP + 6-Phospho-D-gluconate -> NADPH + CO2 + D-Ribulose5-phosphate  (cytosol)
   Genes: AL536_RS05820 and AL536_RS12695

16. beta-D-Glucose-6-phosphate:NADP+ 1-oxoreductase, EC 1.1.1.49
   NADP + beta-D-Glucose 6-phosphate <-> NADPH + H+ + 6-phospho-D-glucono-1-5-lactone  (cytosol)
   Genes: AL536_RS05810

17. 6-Phospho-D-glucono-1,5-lactone lactonohydrolase, EC 3.1.1.31
   H2O + 6-phospho-D-glucono-1-5-lactone -> H+ + 6-Phospho-D-gluconate  (cytosol)
   Genes: AL536_RS05815

Subsystem: Pentose phosphate pathway